AGORA2 Streptococcus salivarius M18: Fatty acid synthesis
Organism: Streptococcus salivarius M18
101 reactions and 5 genes.

1. 10-methyl-undecanoyl-ACPmalonyl-[acyl-carrier-protein] C-acyltransferase (decarboxylating), EC 2.3.1.41
   10-methyl-undecanoyl-ACP + proton + Malonyl-[acyl-carrier protein] => 12-methyl-3-oxo-tridecanoyl-ACP + acyl carrier protein + Carbon dioxide  (cytosol)
   Genes: SSALIVM18_RS01920 and SSALIVM18_RS01895

2. 12-methyl-3-oxo-tridecanoyl-ACPNADP+ oxidoreductase, EC 1.1.1.100
   12-methyl-3-oxo-tridecanoyl-ACP + proton + Nicotinamide adenine dinucleotide phosphate - reduced <=> 12-methyl-3-hydroxy-tridecanoyl-ACP + Nicotinamide adenine dinucleotide phosphate  (cytosol)
   Genes: SSALIVM18_RS01915

3. 12-methyl-tridecanoyl-ACPmalonyl-[acyl-carrier-protein] C-acyltransferase (decarboxylating), EC 2.3.1.41
   12-methyl-tridecanoyl-ACP + proton + Malonyl-[acyl-carrier protein] => 14-methyl-3-oxo-pentadecanoyl-ACP + acyl carrier protein + Carbon dioxide  (cytosol)
   Genes: SSALIVM18_RS01920 and SSALIVM18_RS01895

4. 14-methyl-3-oxo-pentadecanoyl-ACPNADP+ oxidoreductase, EC 1.1.1.100
   14-methyl-3-oxo-pentadecanoyl-ACP + proton + Nicotinamide adenine dinucleotide phosphate - reduced <=> 14-methyl-3-hydroxy-pentadecanoyl-ACP + Nicotinamide adenine dinucleotide phosphate  (cytosol)
   Genes: SSALIVM18_RS01915

5. 2-methylpropionyl-ACPmalonyl-[acyl-carrier-protein] C-acyltransferase (decarboxylating), EC 2.3.1.41
   2-methylpropionyl-ACP,isobutyryl-ACP + proton + Malonyl-[acyl-carrier protein] => 4-methyl-3-oxo-pentanoyl-ACP + acyl carrier protein + Carbon dioxide  (cytosol)
   Genes: SSALIVM18_RS01895 and SSALIVM18_RS01920

6. 4-methyl-3-oxo-pentanoyl-ACPNADP+ oxidoreductase, EC 1.1.1.100
   4-methyl-3-oxo-pentanoyl-ACP + proton + Nicotinamide adenine dinucleotide phosphate - reduced <=> 4-methyl-3-hydroxy-pentanoyl-ACP + Nicotinamide adenine dinucleotide phosphate  (cytosol)
   Genes: SSALIVM18_RS01915

7. 3-methylbutanoyl-ACPmalonyl-[acyl-carrier-protein] C-acyltransferase (decarboxylating), EC 2.3.1.41
   3-methylbutanoyl-ACP,isovaleryl-ACP + proton + Malonyl-[acyl-carrier protein] => 5-methyl-3-oxo-hexanoyl-ACP + acyl carrier protein + Carbon dioxide  (cytosol)
   Genes: SSALIVM18_RS01895 and SSALIVM18_RS01920

8. 5-methyl-3-oxo-hexanoyl-ACPNADP+ oxidoreductase, EC 1.1.1.100
   5-methyl-3-oxo-hexanoyl-ACP + proton + Nicotinamide adenine dinucleotide phosphate - reduced <=> 5-methyl-3-hydroxy-hexanoyl-ACP + Nicotinamide adenine dinucleotide phosphate  (cytosol)
   Genes: SSALIVM18_RS01915

9. 5-methyl-3-hydroxy-hexanoyl-ACP hydro-lyase, EC 4.2.1.59
   5-methyl-3-hydroxy-hexanoyl-ACP => 5-methyl-trans-hex-2-enoyl-ACP + Water  (cytosol)

10. 5-methyl-trans-hex-2-enoyl-ACPNAD+ oxidoreductase (A-specific), EC 1.3.1.9
   5-methyl-trans-hex-2-enoyl-ACP + proton + Nicotinamide adenine dinucleotide - reduced => 5-methyl-hexanoyl-ACP + Nicotinamide adenine dinucleotide  (cytosol)

11. 5-methyl-hexanoyl-ACPmalonyl-[acyl-carrier-protein] C-acyltransferase (decarboxylating), EC 2.3.1.41
   5-methyl-hexanoyl-ACP + proton + Malonyl-[acyl-carrier protein] => 7-methyl-3-oxo-octanoyl-ACP + acyl carrier protein + Carbon dioxide  (cytosol)
   Genes: SSALIVM18_RS01920 and SSALIVM18_RS01895

12. 7-methyl-3-oxo-octanoyl-ACPNADP+ oxidoreductase, EC 1.1.1.100
   7-methyl-3-oxo-octanoyl-ACP + proton + Nicotinamide adenine dinucleotide phosphate - reduced <=> 7-methyl-3-hydroxy-octanoyl-ACP + Nicotinamide adenine dinucleotide phosphate  (cytosol)
   Genes: SSALIVM18_RS01915

13. 7-methyl-3-hydroxy-octanoyl-ACP hydro-lyase, EC 4.2.1.59
   7-methyl-3-hydroxy-octanoyl-ACP => 7-methyl-trans-oct-2-enoyl-ACP + Water  (cytosol)

14. 7-methyl-trans-oct-2-enoyl-ACPNAD+ oxidoreductase (A-specific), EC 1.3.1.9
   7-methyl-trans-oct-2-enoyl-ACP + proton + Nicotinamide adenine dinucleotide - reduced => 7-methyl-octanoyl-ACP + Nicotinamide adenine dinucleotide  (cytosol)

15. 7-methyl-octanoyl-ACPmalonyl-[acyl-carrier-protein] C-acyltransferase (decarboxylating), EC 2.3.1.41
   7-methyl-octanoyl-ACP + proton + Malonyl-[acyl-carrier protein] => 9-methyl-3-oxo-decanoyl-ACP + acyl carrier protein + Carbon dioxide  (cytosol)
   Genes: SSALIVM18_RS01920 and SSALIVM18_RS01895

16. 9-methyl-3-oxo-decanoyl-ACPNADP+ oxidoreductase, EC 1.1.1.100
   9-methyl-3-oxo-decanoyl-ACP + proton + Nicotinamide adenine dinucleotide phosphate - reduced <=> 9-methyl-3-hydroxy-decanoyl-ACP + Nicotinamide adenine dinucleotide phosphate  (cytosol)
   Genes: SSALIVM18_RS01915

17. 9-methyl-3-hydroxy-decanoyl-ACP hydro-lyase, EC 4.2.1.59
   9-methyl-3-hydroxy-decanoyl-ACP => 9-methyl-trans-dec-2-enoyl-ACP + Water  (cytosol)

18. 9-methyl-trans-dec-2-enoyl-ACPNAD+ oxidoreductase (A-specific), EC 1.3.1.9
   9-methyl-trans-dec-2-enoyl-ACP + proton + Nicotinamide adenine dinucleotide - reduced => 9-methyl-decanoyl-ACP + Nicotinamide adenine dinucleotide  (cytosol)

19. 9-methyl-decanoyl-ACPmalonyl-[acyl-carrier-protein] C-acyltransferase (decarboxylating), EC 2.3.1.41
   9-methyl-decanoyl-ACP + proton + Malonyl-[acyl-carrier protein] => 11-methyl-3-oxo-dodecanoyl-ACP + acyl carrier protein + Carbon dioxide  (cytosol)
   Genes: SSALIVM18_RS01920 and SSALIVM18_RS01895

20. 11-methyl-3-oxo-dodecanoyl-ACPNADP+ oxidoreductase, EC 1.1.1.100
   11-methyl-3-oxo-dodecanoyl-ACP + proton + Nicotinamide adenine dinucleotide phosphate - reduced <=> 11-methyl-3-hydroxy-dodecanoyl-ACP + Nicotinamide adenine dinucleotide phosphate  (cytosol)
   Genes: SSALIVM18_RS01915

21. 11-methyl-3-hydroxy-dodecanoyl-ACP hydro-lyase, EC 4.2.1.59
   11-methyl-3-hydroxy-dodecanoyl-ACP => 11-methyl-trans-dodec-2-enoyl-ACP + Water  (cytosol)

22. 11-methyl-trans-dodec-2-enoyl-ACPNAD+ oxidoreductase (A-specific), EC 1.3.1.9
   11-methyl-trans-dodec-2-enoyl-ACP + proton + Nicotinamide adenine dinucleotide - reduced => 11-methyl-dodecanoyl-ACP + Nicotinamide adenine dinucleotide  (cytosol)

23. 11-methyl-dodecanoyl-ACPmalonyl-[acyl-carrier-protein] C-acyltransferase (decarboxylating), EC 2.3.1.41
   11-methyl-dodecanoyl-ACP + proton + Malonyl-[acyl-carrier protein] => 13-methyl-3-oxo-tetra-decanoyl-ACP + acyl carrier protein + Carbon dioxide  (cytosol)
   Genes: SSALIVM18_RS01920 and SSALIVM18_RS01895

24. 13-methyl-3-oxo-tetra-decanoyl-ACPNADP+ oxidoreductase, EC 1.1.1.100
   13-methyl-3-oxo-tetra-decanoyl-ACP + proton + Nicotinamide adenine dinucleotide phosphate - reduced <=> 13-methyl-3-hydroxy-tetra-decanoyl-ACP + Nicotinamide adenine dinucleotide phosphate  (cytosol)
   Genes: SSALIVM18_RS01915

25. 13-methyl-3-hydroxy-tetra-decanoyl-ACP hydro-lyase, EC 4.2.1.59
   13-methyl-3-hydroxy-tetra-decanoyl-ACP => 13-methyl-trans-tetra-dec-2-enoyl-ACP + Water  (cytosol)

26. 13-methyl-trans-tetra-dec-2-enoyl-ACPNAD+ oxidoreductase (A-specific), EC 1.3.1.9
   13-methyl-trans-tetra-dec-2-enoyl-ACP + proton + Nicotinamide adenine dinucleotide - reduced => 13-methyl-tetra-decanoyl-ACP + Nicotinamide adenine dinucleotide  (cytosol)

27. 13-methyl-tetra-decanoyl-ACPmalonyl-[acyl-carrier-protein] C-acyltransferase (decarboxylating), EC 2.3.1.41
   13-methyl-tetra-decanoyl-ACP + proton + Malonyl-[acyl-carrier protein] => 15-methyl-3-oxo-hexa-decanoyl-ACP + acyl carrier protein + Carbon dioxide  (cytosol)
   Genes: SSALIVM18_RS01895 and SSALIVM18_RS01920

28. 15-methyl-3-oxo-hexa-decanoyl-ACPNADP+ oxidoreductase, EC 1.1.1.100
   15-methyl-3-oxo-hexa-decanoyl-ACP + proton + Nicotinamide adenine dinucleotide phosphate - reduced <=> 15-methyl-3-hydroxy-hexa-decanoyl-ACP + Nicotinamide adenine dinucleotide phosphate  (cytosol)
   Genes: SSALIVM18_RS01915

29. 15-methyl-3-hydroxy-hexa-decanoyl-ACP hydro-lyase, EC 4.2.1.59
   15-methyl-3-hydroxy-hexa-decanoyl-ACP => 15-methyl-trans-hexa-dec-2-enoyl-ACP + Water  (cytosol)

30. 15-methyl-trans-hexa-dec-2-enoyl-ACPNAD+ oxidoreductase (A-specific), EC 1.3.1.9
   15-methyl-trans-hexa-dec-2-enoyl-ACP + proton + Nicotinamide adenine dinucleotide - reduced => 15-methyl-hexa-decanoyl-ACP + Nicotinamide adenine dinucleotide  (cytosol)

31. 4-methyl-3-oxo-hexanoyl-ACPmalonyl-[acyl-carrier-protein] C-acyltransferase (decarboxylating), EC 2.3.1.41
   2-methylbutanoyl-ACP,2-methylbutyryl-ACP + proton + Malonyl-[acyl-carrier protein] => 4-methyl-3-oxo-hexanoyl-ACP + acyl carrier protein + Carbon dioxide  (cytosol)
   Genes: SSALIVM18_RS01895 and SSALIVM18_RS01920

32. 4-methyl-3-oxo-hexanoyl-ACPNADP+ oxidoreductase, EC 1.1.1.100
   4-methyl-3-oxo-hexanoyl-ACP + proton + Nicotinamide adenine dinucleotide phosphate - reduced <=> 4-methyl-3-hydroxy-hexanoyl-ACP + Nicotinamide adenine dinucleotide phosphate  (cytosol)
   Genes: SSALIVM18_RS01915

33. 4-methyl-3-hydroxy-hexanoyl-ACP hydro-lyase, EC 4.2.1.59
   4-methyl-3-hydroxy-hexanoyl-ACP => 4-methyl-trans-hex-2-enoyl-ACP + Water  (cytosol)

34. 4-methyl-trans-hex-2-enoyl-ACPNAD+ oxidoreductase (A-specific), EC 1.3.1.9
   4-methyl-trans-hex-2-enoyl-ACP + proton + Nicotinamide adenine dinucleotide - reduced => 4-methyl-hexanoyl-ACP + Nicotinamide adenine dinucleotide  (cytosol)

35. 4-methyl-hexanoyl-ACPmalonyl-[acyl-carrier-protein] C-acyltransferase (decarboxylating), EC 2.3.1.41
   4-methyl-hexanoyl-ACP + proton + Malonyl-[acyl-carrier protein] => 6-methyl-3-oxo-octanoyl-ACP + acyl carrier protein + Carbon dioxide  (cytosol)
   Genes: SSALIVM18_RS01895 and SSALIVM18_RS01920

36. 6-methyl-3-oxo-octanoyl-ACPNADP+ oxidoreductase, EC 1.1.1.100
   6-methyl-3-oxo-octanoyl-ACP + proton + Nicotinamide adenine dinucleotide phosphate - reduced <=> 6-methyl-3-hydroxy-octanoyl-ACP + Nicotinamide adenine dinucleotide phosphate  (cytosol)
   Genes: SSALIVM18_RS01915

37. 6-methyl-3-hydroxy-octanoyl-ACP hydro-lyase, EC 4.2.1.59
   6-methyl-3-hydroxy-octanoyl-ACP => 6-methyl-trans-oct-2-enoyl-ACP + Water  (cytosol)

38. 6-methyl-trans-oct-2-enoyl-ACPNAD+ oxidoreductase (A-specific), EC 1.3.1.9
   6-methyl-trans-oct-2-enoyl-ACP + proton + Nicotinamide adenine dinucleotide - reduced => 6-methyl-octanoyl-ACP + Nicotinamide adenine dinucleotide  (cytosol)

39. 6-methyl-octanoyl-ACPmalonyl-[acyl-carrier-protein] C-acyltransferase (decarboxylating), EC 2.3.1.41
   6-methyl-octanoyl-ACP + proton + Malonyl-[acyl-carrier protein] => 8-methyl-3-oxo-decanoyl-ACP + acyl carrier protein + Carbon dioxide  (cytosol)
   Genes: SSALIVM18_RS01895 and SSALIVM18_RS01920

40. 8-methyl-3-oxo-decanoyl-ACPNADP+ oxidoreductase, EC 1.1.1.100
   8-methyl-3-oxo-decanoyl-ACP + proton + Nicotinamide adenine dinucleotide phosphate - reduced <=> 8-methyl-3-hydroxy-decanoyl-ACP + Nicotinamide adenine dinucleotide phosphate  (cytosol)
   Genes: SSALIVM18_RS01915

41. 8-methyl-3-hydroxy-decanoyl-ACP hydro-lyase, EC 4.2.1.59
   8-methyl-3-hydroxy-decanoyl-ACP => 8-methyl-trans-dec-2-enoyl-ACP + Water  (cytosol)

42. 8-methyl-trans-dec-2-enoyl-ACPNAD+ oxidoreductase (A-specific), EC 1.3.1.9
   8-methyl-trans-dec-2-enoyl-ACP + proton + Nicotinamide adenine dinucleotide - reduced => 8-methyl-decanoyl-ACP + Nicotinamide adenine dinucleotide  (cytosol)

43. 8-methyl-decanoyl-ACPmalonyl-[acyl-carrier-protein] C-acyltransferase (decarboxylating), EC 2.3.1.41
   8-methyl-decanoyl-ACP + proton + Malonyl-[acyl-carrier protein] => 10-methyl-3-oxo-dodecanoyl-ACP + acyl carrier protein + Carbon dioxide  (cytosol)
   Genes: SSALIVM18_RS01920 and SSALIVM18_RS01895

44. 10-methyl-3-oxo-dodecanoyl-ACPNADP+ oxidoreductase, EC 1.1.1.100
   10-methyl-3-oxo-dodecanoyl-ACP + proton + Nicotinamide adenine dinucleotide phosphate - reduced <=> 10-methyl-3-hydroxy-dodecanoyl-ACP + Nicotinamide adenine dinucleotide phosphate  (cytosol)
   Genes: SSALIVM18_RS01915

45. 10-methyl-3-hydroxy-dodecanoyl-ACP hydro-lyase, EC 4.2.1.59
   10-methyl-3-hydroxy-dodecanoyl-ACP => 10-methyl-trans-dodec-2-enoyl-ACP + Water  (cytosol)

46. 10-methyl-trans-dodec-2-enoyl-ACPNAD+ oxidoreductase (A-specific), EC 1.3.1.9
   10-methyl-trans-dodec-2-enoyl-ACP + proton + Nicotinamide adenine dinucleotide - reduced => 10-methyl-dodecanoyl-ACP + Nicotinamide adenine dinucleotide  (cytosol)

47. 10-methyl-dodecanoyl-ACPmalonyl-[acyl-carrier-protein] C-acyltransferase (decarboxylating), EC 2.3.1.41
   10-methyl-dodecanoyl-ACP + proton + Malonyl-[acyl-carrier protein] => 12-methyl-3-oxo-tetra-decanoyl-ACP + acyl carrier protein + Carbon dioxide  (cytosol)
   Genes: SSALIVM18_RS01920 and SSALIVM18_RS01895

48. 12-methyl-3-oxo-tetra-decanoyl-ACPNADP+ oxidoreductase, EC 1.1.1.100
   12-methyl-3-oxo-tetra-decanoyl-ACP + proton + Nicotinamide adenine dinucleotide phosphate - reduced <=> 12-methyl-3-hydroxy-tetra-decanoyl-ACP + Nicotinamide adenine dinucleotide phosphate  (cytosol)
   Genes: SSALIVM18_RS01915

49. 12-methyl-3-hydroxy-tetra-decanoyl-ACP hydro-lyase, EC 4.2.1.59
   12-methyl-3-hydroxy-tetra-decanoyl-ACP => 12-methyl-trans-tetra-dec-2-enoyl-ACP + Water  (cytosol)

50. 12-methyl-trans-tetra-dec-2-enoyl-ACPNAD+ oxidoreductase (A-specific), EC 1.3.1.9
   12-methyl-trans-tetra-dec-2-enoyl-ACP + proton + Nicotinamide adenine dinucleotide - reduced => 12-methyl-tetra-decanoyl-ACP + Nicotinamide adenine dinucleotide  (cytosol)

51. 12-methyl-tetra-decanoyl-ACPmalonyl-[acyl-carrier-protein] C-acyltransferase (decarboxylating), EC 2.3.1.41
   12-methyl-tetra-decanoyl-ACP + proton + Malonyl-[acyl-carrier protein] => 14-methyl-3-oxo-hexa-decanoyl-ACP + acyl carrier protein + Carbon dioxide  (cytosol)
   Genes: SSALIVM18_RS01920 and SSALIVM18_RS01895

52. 14-methyl-3-oxo-hexa-decanoyl-ACPNADP+ oxidoreductase, EC 1.1.1.100
   14-methyl-3-oxo-hexa-decanoyl-ACP + proton + Nicotinamide adenine dinucleotide phosphate - reduced <=> 14-methyl-3-hydroxy-hexa-decanoyl-ACP + Nicotinamide adenine dinucleotide phosphate  (cytosol)
   Genes: SSALIVM18_RS01915

53. 14-methyl-3-hydroxy-hexa-decanoyl-ACP hydro-lyase, EC 4.2.1.59
   14-methyl-3-hydroxy-hexa-decanoyl-ACP => 14-methyl-trans-hexa-dec-2-enoyl-ACP + Water  (cytosol)

54. 14-methyl-trans-hexa-dec-2-enoyl-ACPNAD+ oxidoreductase (A-specific), EC 1.3.1.9
   14-methyl-trans-hexa-dec-2-enoyl-ACP + proton + Nicotinamide adenine dinucleotide - reduced => 14-methyl-hexa-decanoyl-ACP + Nicotinamide adenine dinucleotide  (cytosol)

55. 4-methyl-pentanoyl-ACPmalonyl-[acyl-carrier-protein] C-acyltransferase (decarboxylating), EC 2.3.1.41
   4-methyl-pentanoyl-ACP + proton + Malonyl-[acyl-carrier protein] => 6-methyl-3-oxo-heptanoyl-ACP + acyl carrier protein + Carbon dioxide  (cytosol)
   Genes: SSALIVM18_RS01895 and SSALIVM18_RS01920

56. 6-methyl-3-oxo-heptanoyl-ACPNADP+ oxidoreductase, EC 1.1.1.100
   6-methyl-3-oxo-heptanoyl-ACP + proton + Nicotinamide adenine dinucleotide phosphate - reduced <=> 6-methyl-3-hydroxy-heptanoyl-ACP + Nicotinamide adenine dinucleotide phosphate  (cytosol)
   Genes: SSALIVM18_RS01915

57. 6-methyl-heptanoyl-ACPmalonyl-[acyl-carrier-protein] C-acyltransferase (decarboxylating), EC 2.3.1.41
   6-methyl-heptanoyl-ACP + proton + Malonyl-[acyl-carrier protein] => 8-methyl-3-oxo-nonanoyl-ACP + acyl carrier protein + Carbon dioxide  (cytosol)
   Genes: SSALIVM18_RS01920 and SSALIVM18_RS01895

58. 8-methyl-3-oxo-nonanoyl-ACPNADP+ oxidoreductase, EC 1.1.1.100
   8-methyl-3-oxo-nonanoyl-ACP + proton + Nicotinamide adenine dinucleotide phosphate - reduced <=> 8-methyl-3-hydroxy-nonanoyl-ACP + Nicotinamide adenine dinucleotide phosphate  (cytosol)
   Genes: SSALIVM18_RS01915

59. 8-methyl-nonanoyl-ACPmalonyl-[acyl-carrier-protein] C-acyltransferase (decarboxylating), EC 2.3.1.41
   8-methyl-nonanoyl-ACP + proton + Malonyl-[acyl-carrier protein] => 10-methyl-3-oxo-undecanoyl-ACP + acyl carrier protein + Carbon dioxide  (cytosol)
   Genes: SSALIVM18_RS01895 and SSALIVM18_RS01920

60. 10-methyl-3-oxo-undecanoyl-ACPNADP+ oxidoreductase, EC 1.1.1.100
   10-methyl-3-oxo-undecanoyl-ACP + proton + Nicotinamide adenine dinucleotide phosphate - reduced <=> 10-methyl-3-hydroxy-undecanoyl-ACP + Nicotinamide adenine dinucleotide phosphate  (cytosol)
   Genes: SSALIVM18_RS01915

61. 3-hydroxyacyl-CoA dehydratase (3-hydroxybutanoyl-CoA), EC 4.2.1.17
   (S)-3-hydroxybutanoyl-CoA(4-) <=> crotonoyl-CoA(4-) + Water  (cytosol)
   Genes: WP_002886652.1

62. 3-hydroxyacyl-CoA dehydratase (3-hydroxyisobutyryl-CoA), EC 4.2.1.17
   2-Methylprop-2-enoyl-CoA + Water => (S)-3-Hydroxyisobutyryl-CoA  (cytosol)
   Genes: WP_002886652.1

63. 3-hydroxyacyl-CoA dehydratase (3-hydroxyoctanoyl-CoA), EC 4.2.1.17
   (S)-3-Hydroxyoctanoyl-CoA <=> Water + trans-Oct-2-enoyl-CoA  (cytosol)
   Genes: WP_002886652.1

64. 3-hydroxyacyl-CoA dehydratase (3-hydroxydecanoyl-CoA), EC 4.2.1.17
   (S)-3-Hydroxydecanoyl-CoA <=> trans-Dec-2-enoyl-CoA + Water  (cytosol)
   Genes: WP_002886652.1

65. 3-hydroxyacyl-CoA dehydratase (3-hydroxydodecanoyl-CoA), EC 4.2.1.17
   (S)-3-Hydroxydodecanoyl-CoA <=> trans-Dodec-2-enoyl-CoA + Water  (cytosol)
   Genes: WP_002886652.1

66. 3-hydroxyacyl-CoA dehydratase (3-hydroxytetradecanoyl-CoA), EC 4.2.1.17
   (S)-3-Hydroxytetradecanoyl-CoA <=> Water + trans-Tetradec-2-enoyl-CoA  (cytosol)
   Genes: WP_002886652.1

67. 3-hydroxyacyl-CoA dehydratase (3-hydroxyhexadecanoyl-CoA), EC 4.2.1.17
   (S)-3-Hydroxyhexadecanoyl-CoA <=> Water + trans-Hexadec-2-enoyl-CoA  (cytosol)
   Genes: WP_002886652.1

68. 2-Methylprop-2-enoyl-CoA (2-Methylbut-2-enoyl-CoA), EC 4.2.1.17
   2-methylcrotonoyl-CoA(4-) + Water <=> (2S,3S)-3-hydroxy-2-methylbutanoyl-CoA(4-)  (cytosol)
   Genes: WP_002886652.1

69. beta-ketoacyl-ACP synthase, EC 2.3.1.41
   Acetyl-ACP + proton + Malonyl-[acyl-carrier protein] => acyl carrier protein + Acetoacetyl-ACP + Carbon dioxide  (cytosol)
   Genes: SSALIVM18_RS01920 and SSALIVM18_RS01895

70. 3-oxoacyl-[acyl-carrier-protein] reductase (n-C4:0), EC 1.1.1.100
   Acetoacetyl-ACP + proton + Nicotinamide adenine dinucleotide phosphate - reduced <=> (3R)-3-Hydroxyacyl-[acyl-carrier protein] + Nicotinamide adenine dinucleotide phosphate  (cytosol)
   Genes: SSALIVM18_RS01915

71. 3-hydroxyacyl-[acyl-carrier-protein] dehydratase (n-C4:0), EC 4.2.1.59
   (3R)-3-Hydroxyacyl-[acyl-carrier protein] => But-2-enoyl-[acyl-carrier protein] + Water  (cytosol)

72. enoyl-[acyl-carrier-protein] reductase (NADH) (n-C4:0), EC 1.3.1.9
   But-2-enoyl-[acyl-carrier protein] + proton + Nicotinamide adenine dinucleotide - reduced => Butyryl-ACP (n-C4:0ACP) + Nicotinamide adenine dinucleotide  (cytosol)

73. 3-oxoacyl-[acyl-carrier-protein] synthase (n-C6:0), EC 2.3.1.41
   Butyryl-ACP (n-C4:0ACP) + proton + Malonyl-[acyl-carrier protein] => 3-Oxohexanoyl-[acyl-carrier protein] + acyl carrier protein + Carbon dioxide  (cytosol)
   Genes: SSALIVM18_RS01920 and SSALIVM18_RS01895

74. 3-oxoacyl-[acyl-carrier-protein] reductase (n-C6:0), EC 1.1.1.100
   3-Oxohexanoyl-[acyl-carrier protein] + proton + Nicotinamide adenine dinucleotide phosphate - reduced <=> (R)-3-Hydroxyhexanoyl-[acyl-carrier protein] + Nicotinamide adenine dinucleotide phosphate  (cytosol)
   Genes: SSALIVM18_RS01915

75. 3-hydroxyacyl-[acyl-carrier-protein] dehydratase (n-C6:0), EC 4.2.1.59
   (R)-3-Hydroxyhexanoyl-[acyl-carrier protein] => Water + trans-Hex-2-enoyl-[acyl-carrier protein]  (cytosol)

76. enoyl-[acyl-carrier-protein] reductase (NADH) (n-C6:0), EC 1.3.1.9
   proton + Nicotinamide adenine dinucleotide - reduced + trans-Hex-2-enoyl-[acyl-carrier protein] => Hexanoyl-ACP (n-C6:0ACP) + Nicotinamide adenine dinucleotide  (cytosol)

77. 3-oxoacyl-[acyl-carrier-protein] synthase (n-C8:0), EC 2.3.1.41
   proton + Hexanoyl-ACP (n-C6:0ACP) + Malonyl-[acyl-carrier protein] => 3-Oxooctanoyl-[acyl-carrier protein] + acyl carrier protein + Carbon dioxide  (cytosol)
   Genes: SSALIVM18_RS01895 and SSALIVM18_RS01920

78. 3-oxoacyl-[acyl-carrier-protein] reductase (n-C8:0), EC 1.1.1.100
   3-Oxooctanoyl-[acyl-carrier protein] + proton + Nicotinamide adenine dinucleotide phosphate - reduced <=> (R)-3-Hydroxyoctanoyl-[acyl-carrier protein] + Nicotinamide adenine dinucleotide phosphate  (cytosol)
   Genes: SSALIVM18_RS01915

79. 3-hydroxyacyl-[acyl-carrier-protein] dehydratase (n-C8:0), EC 4.2.1.59
   (R)-3-Hydroxyoctanoyl-[acyl-carrier protein] => Water + trans-Oct-2-enoyl-[acyl-carrier protein]  (cytosol)

80. enoyl-[acyl-carrier-protein] reductase (NADH) (n-C8:0), EC 1.3.1.9
   proton + Nicotinamide adenine dinucleotide - reduced + trans-Oct-2-enoyl-[acyl-carrier protein] => Nicotinamide adenine dinucleotide + Octanoyl-ACP (n-C8:0ACP)  (cytosol)

81. 3-oxoacyl-[acyl-carrier-protein] synthase (n-C10:0), EC 2.3.1.41
   proton + Malonyl-[acyl-carrier protein] + Octanoyl-ACP (n-C8:0ACP) => 3-Oxodecanoyl-[acyl-carrier protein] + acyl carrier protein + Carbon dioxide  (cytosol)
   Genes: SSALIVM18_RS01920 and SSALIVM18_RS01895

82. 3-oxoacyl-[acyl-carrier-protein] reductase (n-C10:0), EC 1.1.1.100
   3-Oxodecanoyl-[acyl-carrier protein] + proton + Nicotinamide adenine dinucleotide phosphate - reduced <=> (R)-3-Hydroxydecanoyl-[acyl-carrier protein] + Nicotinamide adenine dinucleotide phosphate  (cytosol)
   Genes: SSALIVM18_RS01915

83. 3-hydroxyacyl-[acyl-carrier-protein] dehydratase (n-C10:0), EC 4.2.1.59
   (R)-3-Hydroxydecanoyl-[acyl-carrier protein] => Water + trans-Dec-2-enoyl-[acyl-carrier protein]  (cytosol)

84. enoyl-[acyl-carrier-protein] reductase (NADH) (n-C10:0), EC 1.3.1.9
   proton + Nicotinamide adenine dinucleotide - reduced + trans-Dec-2-enoyl-[acyl-carrier protein] => Decanoyl-ACP (n-C10:0ACP) + Nicotinamide adenine dinucleotide  (cytosol)

85. 3-oxoacyl-[acyl-carrier-protein] synthase (n-C12:0), EC 2.3.1.41
   Decanoyl-ACP (n-C10:0ACP) + proton + Malonyl-[acyl-carrier protein] => 3-Oxododecanoyl-[acyl-carrier protein] + acyl carrier protein + Carbon dioxide  (cytosol)
   Genes: SSALIVM18_RS01920 and SSALIVM18_RS01895

86. 3-oxoacyl-[acyl-carrier-protein] reductase (n-C12:0), EC 1.1.1.100
   3-Oxododecanoyl-[acyl-carrier protein] + proton + Nicotinamide adenine dinucleotide phosphate - reduced <=> (R)-3-Hydroxydodecanoyl-[acyl-carrier protein] + Nicotinamide adenine dinucleotide phosphate  (cytosol)
   Genes: SSALIVM18_RS01915

87. 3-hydroxyacyl-[acyl-carrier-protein] dehydratase (n-C12:0), EC 4.2.1.59
   (R)-3-Hydroxydodecanoyl-[acyl-carrier protein] => Water + trans-Dodec-2-enoyl-[acyl-carrier protein]  (cytosol)

88. enoyl-[acyl-carrier-protein] reductase (NADH) (n-C12:0), EC 1.3.1.9
   proton + Nicotinamide adenine dinucleotide - reduced + trans-Dodec-2-enoyl-[acyl-carrier protein] => Dodecanoyl-ACP (n-C12:0ACP) + Nicotinamide adenine dinucleotide  (cytosol)

89. 3-oxoacyl-[acyl-carrier-protein] synthase (n-C14:0), EC 2.3.1.41
   Dodecanoyl-ACP (n-C12:0ACP) + proton + Malonyl-[acyl-carrier protein] => 3-Oxotetradecanoyl-[acyl-carrier protein] + acyl carrier protein + Carbon dioxide  (cytosol)
   Genes: SSALIVM18_RS01895 and SSALIVM18_RS01920

90. 3-oxoacyl-[acyl-carrier-protein] reductase (n-C14:0), EC 1.1.1.100
   3-Oxotetradecanoyl-[acyl-carrier protein] + proton + Nicotinamide adenine dinucleotide phosphate - reduced <=> (R)-3-Hydroxytetradecanoyl-[acyl-carrier protein] + Nicotinamide adenine dinucleotide phosphate  (cytosol)
   Genes: SSALIVM18_RS01915

91. 3-hydroxyacyl-[acyl-carrier-protein] dehydratase (n-C14:0), EC 4.2.1.59
   (R)-3-Hydroxytetradecanoyl-[acyl-carrier protein] => Water + trans-Tetradec-2-enoyl-[acyl-carrier protein]  (cytosol)

92. enoyl-[acyl-carrier-protein] reductase (NADH) (n-C14:0), EC 1.3.1.9
   proton + Nicotinamide adenine dinucleotide - reduced + trans-Tetradec-2-enoyl-[acyl-carrier protein] => Myristoyl-ACP (n-C14:0ACP) + Nicotinamide adenine dinucleotide  (cytosol)

93. 3-oxoacyl-[acyl-carrier-protein] synthase (n-C16:0), EC 2.3.1.41
   proton + Malonyl-[acyl-carrier protein] + Myristoyl-ACP (n-C14:0ACP) => 3-Oxohexadecanoyl-[acyl-carrier protein] + acyl carrier protein + Carbon dioxide  (cytosol)
   Genes: SSALIVM18_RS01920 and SSALIVM18_RS01895

94. 3-oxoacyl-[acyl-carrier-protein] reductase (n-C16:0), EC 1.1.1.100
   3-Oxohexadecanoyl-[acyl-carrier protein] + proton + Nicotinamide adenine dinucleotide phosphate - reduced <=> R-3-hydroxypalmitoyl-[acyl-carrier protein] + Nicotinamide adenine dinucleotide phosphate  (cytosol)
   Genes: SSALIVM18_RS01915

95. 3-hydroxyacyl-[acyl-carrier-protein] dehydratase (n-C16:0), EC 4.2.1.59
   R-3-hydroxypalmitoyl-[acyl-carrier protein] => Water + trans-Hexadec-2-enoyl-[acyl-carrier protein]  (cytosol)

96. enoyl-[acyl-carrier-protein] reductase (NADH) (n-C16:0), EC 1.3.1.9
   proton + Nicotinamide adenine dinucleotide - reduced + trans-Hexadec-2-enoyl-[acyl-carrier protein] => Nicotinamide adenine dinucleotide + Palmitoyl-ACP (n-C16:0ACP)  (cytosol)

97. 3-oxoacyl-[acyl-carrier-protein] synthase (n-C18:0), EC 2.3.1.41
   proton + Malonyl-[acyl-carrier protein] + Palmitoyl-ACP (n-C16:0ACP) => 3-Oxooctadecanoyl-[acyl-carrier protein] + acyl carrier protein + Carbon dioxide  (cytosol)
   Genes: SSALIVM18_RS01895 and SSALIVM18_RS01920

98. 3-oxoacyl-[acyl-carrier-protein] reductase (n-C18:0), EC 1.1.1.100
   3-Oxooctadecanoyl-[acyl-carrier protein] + proton + Nicotinamide adenine dinucleotide phosphate - reduced <=> (R)-3-Hydroxyoctadecanoyl-[acyl-carrier protein] + Nicotinamide adenine dinucleotide phosphate  (cytosol)
   Genes: SSALIVM18_RS01915

99. 3-hydroxyacyl-[acyl-carrier-protein] dehydratase (n-C18:0), EC 4.2.1.59
   (R)-3-Hydroxyoctadecanoyl-[acyl-carrier protein] => Water + trans-octadec-2-enoyl-[acyl-carrier protein]  (cytosol)

100. enoyl-[acyl-carrier-protein] reductase (NADH) (n-C18:0), EC 1.3.1.9
   proton + Nicotinamide adenine dinucleotide - reduced + trans-octadec-2-enoyl-[acyl-carrier protein] => Nicotinamide adenine dinucleotide + Octadecanoyl-ACP (n-C18:0ACP)  (cytosol)

101. Palmitoyl Coenzyme A Hydrolase
   arachidyl coenzyme A + Water <=> arachidate + Coenzyme A + proton  (cytosol)
   Genes: SSALIVM18_RS09080